Pathway: Chloroalkane and chloroalkene degradation - Enterobacter cloacae ECNIH2
KEGG pathway ecle00625
Organism: Enterobacter cloacae ECNIH2 (Prokaryotes > Bacteria > Enterobacteria > Enterobacter)
Derived from the reference map by orthology, which does not show that the pathway is active here.
Class: Metabolism > Xenobiotics biodegradation and metabolism

Reactions
* Formaldehyde => Formate. Formaldehyde + NAD+ + H2O <=> Formate + NADH + H+ (R00604, EC 1.2.1.46). Catalysed by glutathione-independent formaldehyde dehydrogenase: ECNIH2_24775, ECNIH2_19645, ECNIH2_24315.
* trans-3-Chloro-2-propene-1-ol => trans-3-Chloroallyl aldehyde. trans-3-Chloro-2-propene-1-ol + NAD+ <=> trans-3-Chloroallyl aldehyde + NADH + H+ (R05233, EC 1.1.1.1). Catalysed by alcohol dehydrogenase: ECNIH2_23115; S-(hydroxymethyl)glutathione dehydrogenase / alcohol dehydrogenase: ECNIH2_11185, ECNIH2_24470; acetaldehyde dehydrogenase / alcohol dehydrogenase: ECNIH2_12725; alcohol dehydrogenase, propanol-preferring: adhP (ECNIH2_11835).
* cis-3-Chloro-2-propene-1-ol => cis-3-Chloroallyl aldehyde. cis-3-Chloro-2-propene-1-ol + NAD+ <=> cis-3-Chloroallyl aldehyde + NADH + H+ (R05234, EC 1.1.1.1). Catalysed by alcohol dehydrogenase: ECNIH2_23115; S-(hydroxymethyl)glutathione dehydrogenase / alcohol dehydrogenase: ECNIH2_11185, ECNIH2_24470; acetaldehyde dehydrogenase / alcohol dehydrogenase: ECNIH2_12725; alcohol dehydrogenase, propanol-preferring: adhP.
